UDP-alpha-D-glucose biosynthesis I in an organism or community that the file does not name
Subsystem of BP (cumbof/muODE), a genome-scale metabolic model of an organism or community that the file does not name. It holds 5 reactions and 1 gene.

- Glucose-1-phosphate <=> D-glucose-6-phosphate in the cytosol. alpha-D-Glucose 1-phosphate 1,6-phosphomutase (EC 5.4.2.2), encoded by ABXX02000001_1_243.
- Ribose 1-phosphate <=> ribose-5-phosphate in the cytosol. D-Ribose 1,5-phosphomutase (EC 5.4.2.2), encoded by ABXX02000001_1_243.
- alpha-D-Hexose 1-phosphate <=> alpha-D-Hexose 6-phosphate in the cytosol. alpha-D-Hexose 1-phosphate 1,6-phosphomutase (EC 5.4.2.2), encoded by ABXX02000001_1_243.
- Glucose-1-phosphate <=> beta-D-Glucose 6-phosphate in the cytosol. alpha-D-glucose 1,6-phosphomutase (EC 5.4.2.2), encoded by ABXX02000001_1_243.
- Ribose 1-phosphate <=> alpha-D-Ribose 5-phosphate in the cytosol. D-Ribose 1,5-phosphomutase (EC 5.4.2.2), encoded by ABXX02000001_1_243.